Pathway: Glyoxylate and dicarboxylate metabolism - Glutamicibacter sp. M10
KEGG pathway glm00630
Organism: Glutamicibacter sp. M10 (Prokaryotes > Bacteria > Actinomycetota > Glutamicibacter)
Projected from a reference pathway through KEGG orthologs, so not all of it need apply to this organism.
Only part of this genome's gene assignments is listed here.
Class: Metabolism > Carbohydrate metabolism

Glyoxylate cycle (module M00012, partly present)
(1) Acetyl-CoA + Oxaloacetate <=> Citrate. Reaction R00351.
(2) Citrate <=> cis-Aconitate. Citrate <=> cis-Aconitate + H2O (R01325, EC 4.2.1.3). Catalysed by aconitate hydratase A / 2-methylisocitrate dehydratase: acnA (N6V40_09665).
(3) cis-Aconitate <=> Isocitrate. Isocitrate <=> cis-Aconitate + H2O (R01900, EC 4.2.1.3). Catalysed by aconitate hydratase A / 2-methylisocitrate dehydratase: acnA.
(4) Isocitrate => Glyoxylate. Isocitrate <=> Succinate + Glyoxylate (R00479, EC 4.1.3.1). Catalysed by isocitrate/methylisocitrate lyase: aceA (N6V40_00865).
(5) Acetyl-CoA + Glyoxylate <=> (S)-Malate. (S)-Malate + CoA <=> Acetyl-CoA + H2O + Glyoxylate (R00472, EC 2.3.3.9). Catalysed by malate synthase: aceB (N6V40_00870), aceB (N6V40_03495).
(6) (S)-Malate <=> Oxaloacetate. Reaction R00342.

Further reactions
Acetyl-CoA => Acetoacetyl-CoA. 2 Acetyl-CoA <=> CoA + Acetoacetyl-CoA (R00238, EC 2.3.1.9). Catalysed by acetyl-CoA C-acetyltransferase: N6V40_05265.
Glycolate + Oxygen <=> Glyoxylate + Hydrogen peroxide (R00475, EC 1.1.3.15). Catalysed by glycolate dehydrogenase FAD-linked subunit: N6V40_00045, N6V40_02905.
Glycine => Ammonia. Glycine + Tetrahydrofolate + NAD+ <=> 5,10-Methylenetetrahydrofolate + Ammonia + CO2 + NADH + H+ (R01221, EC 1.4.1.27). Catalysed by glycine cleavage system P protein (glycine dehydrogenase): gcvP (N6V40_06530); dihydrolipoyl dehydrogenase: lpdA (N6V40_06130); glycine cleavage system T protein (aminomethyltransferase): gcvT (N6V40_06535); glycine cleavage system H protein: gcvH (N6V40_06540).
Glyoxylate => 2-Hydroxy-3-oxopropanoate. 2 Glyoxylate <=> 2-Hydroxy-3-oxopropanoate + CO2 (R00013, EC 4.1.1.47). Catalysed by tartronate-semialdehyde synthase: gcl (N6V40_03930).
Glycolate => Glyoxylate. Glycolate + Acceptor <=> Glyoxylate + Reduced acceptor (R00476, EC 1.1.99.14). Catalysed by glycolate dehydrogenase FAD-linked subunit: N6V40_00045, N6V40_02905.
L-Glutamate => L-Glutamine. ATP + L-Glutamate + Ammonia <=> ADP + Orthophosphate + L-Glutamine (R00253, EC 6.3.1.2). Catalysed by glutamine synthetase: glnA (N6V40_09400), glnA (N6V40_09485).
D-Glycerate => 2-Phospho-D-glycerate. D-Glycerate + ATP <=> 2-Phospho-D-glycerate + ADP (R08572, EC 2.7.1.165). Catalysed by glycerate 2-kinase: N6V40_03660, N6V40_15285.
Acetate => Acetyl-CoA. ATP + Acetate + CoA <=> AMP + Diphosphate + Acetyl-CoA (R00235, EC 6.2.1.1). Catalysed by acetyl-CoA synthetase: N6V40_12585.
N-Formylderivatives => Formate. 10-Formyltetrahydrofolate + H2O <=> Formate + Tetrahydrofolate (R00944, EC 3.5.1.10). Catalysed by formyltetrahydrofolate deformylase: purU (N6V40_04065).

Modules complete in this genome
Glycine cleavage system (M00621)
